acAMD-5 (celawson87/reverseEcology): Alanine, aspartate and glutamate metabolism
Organism: an organism or community that the file does not name
10 reactions and 11 genes.
The model file names no subsystems; reactions are grouped by the subsystem or pathway that their identifiers have in BiGG, VMH, KEGG or MetaCyc, so a group may be only a fragment of its pathway.

reaction | equation | compartment | EC | gene rule | PMID
rxn01434_c: L-Citrulline:L-aspartate ligase (AMP-forming) | ATP + L-Aspartate + Citrulline <-> PPi + AMP + L-Argininosuccinate | cytosol | 6.3.4.5 | acAMD-5_CDS_307 | -
rxn00802_c: N-(L-Argininosuccinate) arginie-lyase | L-Argininosuccinate <-> L-Arginine + Fumarate | cytosol | 4.3.2.1 | acAMD-5_CDS_308 | -
rxn00278_c: L-Alanine:NAD+ oxidoreductase (deaminating) | H2O + NAD + L-Alanine <-> NADH + NH3 + Pyruvate + H+ | cytosol | 1.4.1.1 | acAMD-5_CDS_1141 | -
rxn00187_c: L-Glutamate:ammonia ligase (ADP-forming) | ATP + NH3 + L-Glutamate -> ADP + Phosphate + L-Glutamine + H+ | cytosol | 6.3.1.2 | acAMD-5_CDS_104 or acAMD-5_CDS_120 | -
rxn00555_c: L-Glutamine:D-fructose-6-phosphate aminotransferase (hexose | L-Glutamine + D-fructose-6-phosphate <-> L-Glutamate + D-Glucosamine phosphate | cytosol | 2.6.1.16 | acAMD-5_CDS_500 | -
rxn00260_c: L-Aspartate:2-oxoglutarate aminotransferase | 2-Oxoglutarate + L-Aspartate <-> L-Glutamate + Oxaloacetate | cytosol | 2.6.1.1 | acAMD-5_CDS_548 | -
rxn00085_c: L-Glutamate:NADP+ oxidoreductase (transaminating) | NADP + 2 L-Glutamate <-> NADPH + 2-Oxoglutarate + L-Glutamine + H+ | cytosol | 1.4.1.13 | acAMD-5_CDS_265 and acAMD-5_CDS_264 | -
rxn00184_c: L-Glutamate:NADP+ oxidoreductase (deaminating) | H2O + NADP + L-Glutamate <-> NADPH + NH3 + 2-Oxoglutarate + H+ | cytosol | 1.4.1.3, 1.4.1.4 | acAMD-5_CDS_728 | -
rxn01204_c: 4-Aminobutanoate:2-oxoglutarate aminotransferase | 2-Oxoglutarate + GABA <-> L-Glutamate + 4-Oxobutanoate | cytosol | 2.6.1.19 | acAMD-5_CDS_923 | -
rxn00182_c: L-Glutamate:NAD+ oxidoreductase (deaminating) | H2O + NAD + L-Glutamate <-> NADH + NH3 + 2-Oxoglutarate + H+ | cytosol | 1.4.1.2, 1.4.1.3, 1.4.1.4 | acAMD-5_CDS_728 | -